One subsystem of Andres (Talon-Jost/SynCom), a genome-scale metabolic model of an organism or community that the file does not name: 3 reactions and 5 genes.

reaction | equation | compartment | EC | gene rule | PMID
ATP:L-aspartate 4-phosphotransferase | ATP + L-Aspartate <-> ADP + 4-Phospho-L-aspartate | cytosol | 2.7.2.4 | gnl_DSMZ_unitig_0_quiver_consensus_5168887_5167688 | -
L-Aspartate-4-semialdehyde:NADP+ oxidoreductase (phosphorylating) | Phosphate + NADP + L-Aspartate4-semialdehyde <-> H+ + NADPH + 4-Phospho-L-aspartate | cytosol | 1.2.1.11 | gnl_DSMZ_unitig_0_quiver_consensus_2211777_2212865 | -
L-2,4-diaminobutyrate:2-oxoglutarate 4-aminotransferase | L-Glutamate + L-Aspartate4-semialdehyde <-> 2-Oxoglutarate + L-2,4-Diaminobutyrate | cytosol | 2.6.1.76 | gnl_DSMZ_unitig_0_quiver_consensus_3448381_3447098 or gnl_DSMZ_unitig_0_quiver_consensus_3476050_3477273 or gnl_DSMZ_unitig_0_quiver_consensus_4811526_4810294 | -

Genes: gnl_DSMZ_unitig_0_quiver_consensus_5168887_5167688, gnl_DSMZ_unitig_0_quiver_consensus_2211777_2212865, gnl_DSMZ_unitig_0_quiver_consensus_3448381_3447098, gnl_DSMZ_unitig_0_quiver_consensus_3476050_3477273, gnl_DSMZ_unitig_0_quiver_consensus_4811526_4810294

Subsystem: ectoine biosynthesis